Iron uptake and metabolism in Bacillus subtilis
Subsystem of Bacillus subtilis 46.1-3 (Dengtongchu/Genome-metabolic-model), a genome-scale metabolic model of Bacillus subtilis. It holds 7 reactions and 4 genes.
The model file names no subsystems; reactions are grouped by the subsystem or pathway that their identifiers have in BiGG, VMH, KEGG or MetaCyc, so a group may be only a fragment of its pathway.

1. L Aspartate 3 hydroxylase (ASP3H)
   2-Oxoglutarate + L-Aspartate + O2 → Erythro 3 HydroxyL aspartate + CO2 + Succinate  (cytosol)

2. Ferribactin synthase  P putida specific (FBACS)
   L-2,4-Diaminobutanoate + Erythro 3 HydroxyL aspartate + L-Aspartate + Glycine + N5 hydroxyL ornithine + Ornithine + L-Serine + H+ → Ferribactin Pputida KT2440 specific + 6 H2O  (cytosol)
   Genes: NODE_13_length_87913_cov_97_447059_73 and NODE_29_length_55922_cov_105_276051_2 and NODE_7_length_140662_cov_102_621764_90

3. L ornithine 5 monooxygenase (ORN5O)
   NADH + O2 + Ornithine → H2O + N5 hydroxyL ornithine + NAD+  (cytosol)

4. Pyoverdine maduration I (PYOVDM1)
   Ferribactin Pputida KT2440 specific → Pyoverdine precursor I  (periplasm)

5. Pyoverdine maduration 2 (PYOVDM2)
   Pyoverdine precursor I → Pyoverdine P putida specific  (periplasm)

6. Pyoverdine export system (PYOVD2tex)
   ATP [cytosol] + H2O [cytosol] + Pyoverdine P putida specific [periplasm] → ADP [cytosol] + H+ [cytosol] + Phosphate [cytosol] + Pyoverdine P putida specific [extracellular space]
   Genes: NODE_10_length_104153_cov_97_679032_80

7. Ferripyoverdine complex formation  P putida KT2440 specific (FE3PYOVDL2)
   Iron (Fe3+) + Pyoverdine P putida specific ⇌ Ferrypyoverdine P putida KT2440 specific  (extracellular space)
   Genes: none (spontaneous)

Genes: NODE_13_length_87913_cov_97_447059_73, NODE_29_length_55922_cov_105_276051_2, NODE_7_length_140662_cov_102_621764_90, NODE_10_length_104153_cov_97_679032_80